One subsystem of C2R02 (sirno/niche_expansion_data), a genome-scale metabolic model of an organism or community that the file does not name: 4 reactions and 4 genes.
The model file names no subsystems; reactions are grouped by the subsystem or pathway that their identifiers have in BiGG, VMH, KEGG or MetaCyc, so a group may be only a fragment of its pathway.

reaction | equation | compartment | EC | gene rule | PMID
Acyl CoA dehydrogenase  2 methylbutnoyl CoA | O2 + 2 2-Methylbutanoyl-CoA => 2 H2O + 2 Trans-2-Methylbut-2-enoyl-CoA | cytosol | 1.3.99.2 | SEED_fig_6666666_304726_peg_339 | -
Acyl CoA dehydrogenase  decanoyl CoA | NAD+ + Decanoyl CoA <=> Trans-Dec-2-enoyl-CoA + H+ + NADH | cytosol | 1.1.1, 1.3.99.3 | SEED_fig_6666666_304726_peg_339 | -
Acyl CoA dehydrogenase  dodecanoyl CoA | NAD+ + Dodecanoyl CoA n C120CoA <=> H+ + NADH + Trans Dodec 2 enoyl CoA | cytosol | - | SEED_fig_6666666_304726_peg_339 | -
B-ketoacyl synthetase (n-C14:0) | Acetyl-CoA + 17 H+ + 6 Malonyl-CoA + 12 NADPH => 6 CO2 + 7 CoA + 5 H2O + 12 NADP+ + Tetradecanoate (n-C14:0) | cytosol | 2.3.1.41 | SEED_fig_6666666_304726_peg_3057 or (SEED_fig_6666666_304726_peg_3057 and SEED_fig_6666666_304726_peg_4850) or (SEED_fig_6666666_304726_peg_3057 and SEED_fig_6666666_304726_peg_3886 and SEED_fig_6666666_304726_peg_4850) | -

Subsystem: Lipids